Pathway: RNA polymerase - Enterococcus faecalis OG1RF
KEGG pathway efi03020
Organism: Enterococcus faecalis OG1RF (Prokaryotes > Bacteria > Bacilli > Enterococcus)
Projected from a reference pathway through KEGG orthologs, so not all of it need apply to this organism.
Class: Genetic Information Processing > Transcription

## Genes
- rpoB (OG1RF_12493): DNA-directed RNA polymerase subunit beta [K03043; EC 2.7.7.6]
- rpoC (OG1RF_12492): DNA-directed RNA polymerase subunit beta prime [K03046; EC 2.7.7.6]
- rpoA (OG1RF_10177): DNA-directed RNA polymerase subunit alpha [K03040; EC 2.7.7.6]
- rpoZ (OG1RF_12390): DNA-directed RNA polymerase subunit omega [K03060; EC 2.7.7.6]
- rpoE (OG1RF_10923): DNA-directed RNA polymerase sigma subunit RpoE [K03048]
